Pathway: Base excision repair - Rhizobium etli CIAT 652
KEGG pathway rec03410
Organism: Rhizobium etli CIAT 652 (Prokaryotes > Bacteria > Alphaproteobacteria > Rhizobium)
Derived from the reference map by orthology, which does not show that the pathway is active here.
Class: Genetic Information Processing > Replication and repair

Base excision repair (BER) is the predominant DNA damage repair pathway for the processing of small base lesions, derived from oxidation and alkylation damages. BER is normally defined as DNA repair initiated by lesion-specific DNA glycosylases and completed by either of the two sub-pathways: short-patch BER where only one nucleotide is replaced and long-patch BER where 2-13 nucleotides are replaced. Each sub-pathway of BER relies on the formation of protein complexes that assemble at the site of the DNA lesion and facilitate repair in a coordinated fashion. This process of complex formation appears to provide an increase in specificity and efficiency to the BER pathway, thereby facilitating the maintenance of genome integrity by preventing the accumulation of highly toxic repair intermediates.

Genes
- nth (RHECIAT_CH0003945): endonuclease III protein [K10773; EC 3.2.2.-, 4.2.99.18]
- ung (RHECIAT_CH0003486): uracil-DNA glycosylase protein [K03648; EC 3.2.2.27]
- mutY (RHECIAT_CH0001087): A/G-specific adenine glycosylase protein [K03575; EC 3.2.2.31]
- RHECIAT_CH0003600: probable 3-methyladenine DNA glycosylase protein [K03652; EC 3.2.2.21]
- fpg (RHECIAT_CH0000393): formamidopyrimidine-DNA glycosylase protein [K10563; EC 3.2.2.23, 4.2.99.18]
- alkA (RHECIAT_CH0004055): DNA-3-methyladenine glycosidase II protein [K01247; EC 3.2.2.21]
- tag (RHECIAT_CH0000900): DNA-3-methyladenine glycosylase I protein [K01246; EC 3.2.2.20]
- RHECIAT_CH0003134: putative uracil DNA glycosylase protein [K21929; EC 3.2.2.27]
- RHECIAT_CH0001398: probable DNA-directed DNA polymerase protein (uracil-DNA glycosylase) [K21929; EC 3.2.2.27]
- RHECIAT_PA0000172: probable DNA-directed DNA polymerase protein [K21929; EC 3.2.2.27]
- xthA3 (RHECIAT_CH0004253): exodeoxyribonuclease III protein [K01142; EC 3.1.11.2]
- xthA1 (RHECIAT_CH0001808): exodeoxyribonuclease III protein [K01142; EC 3.1.11.2]
- xthA2 (RHECIAT_CH0001901): exodeoxyribonuclease III protein [K01142; EC 3.1.11.2]
- polA (RHECIAT_CH0000190): DNA-directed DNA polymerase, DNA polymerase I protein [K02335; EC 2.7.7.7]
- recJ (RHECIAT_CH0001966): single-stranded-DNA-specific exonuclease protein [K07462; EC 3.1.-.-]
- ligA (RHECIAT_CH0002985): DNA ligase (NAD+) protein [K01972; EC 6.5.1.2]
